beta-Alanine metabolism in an organism or community that the file does not name
Subsystem of S3_minglc_871_04-11-2021 (andreas-wagner-uzh/community-assembly-2022), a genome-scale metabolic model of an organism or community that the file does not name. It holds 6 reactions.
The model file names no subsystems; reactions are grouped by the subsystem or pathway that their identifiers have in BiGG, VMH, KEGG or MetaCyc, so a group may be only a fragment of its pathway.

1. 3-Oxopropanoate:NADP+ oxidoreductase (R01607)
   NADPH + H+ + Malonate → H2O + NADP + 3-Oxopropanoate  (cytosol)

2. 3-Oxopropanoate:NADP+ oxidoreductase (decarboxylating, (R00706)
   NADP + CoA + 3-Oxopropanoate → NADPH + CO2 + Acetyl-CoA + H+  (cytosol)

3. Acetyl-CoA:malonate CoA-transferase (R00743)
   Acetyl-CoA + Malonate ⇌ Acetate + Malonyl-CoA  (cytosol)

4. Malonyl-CoA carboxy-lyase (R00233)
   Malonyl-CoA → CO2 + Acetyl-CoA  (cytosol)

5. 3-Aminopropanoate:2-oxoglutarate aminotransferase (R00908)
   2-Oxoglutarate + ala-B ⇌ L-Glutamate + 3-Oxopropanoate  (cytosol)

6. Propanoyl-CoA:(acceptor) 2,3-oxidoreductase (R00924)
   FAD + Propionyl-CoA ⇌ Acrylyl-CoA + fadh2  (cytosol)